L-lysine biosynthesis VI in an organism or community that the file does not name
Subsystem of ec042 (PaulineGHG/aucomana), a genome-scale metabolic model of an organism or community that the file does not name. It holds 6 reactions and 10 genes.

1. aspartate-semialdehyde dehydrogenase
   NADP+ + L-aspartate 4-semialdehyde + phosphate <=> L-aspartyl-4-phosphate + NADPH + H+  (cytosol)
   Genes: (EC042_2560) or (EC042_3700)

2. bifunctional aspartokinase/homoserine dehydrogenase II]
   L-aspartate + ATP => L-aspartyl-4-phosphate + ADP  (cytosol)
   Genes: (EC042_0001) or (EC042_4393) or (EC042_4314) or (EC042_2660)

3. diaminopimelate epimerase
   L,L-diaminopimelate <=> meso-diaminopimelate  (cytosol)
   Genes: EC042_4189

4. diaminopimelate decarboxylase
   meso-diaminopimelate + H+ => L-lysine + CO2  (cytosol)
   Genes: EC042_3036

5. dihydrodipicolinate synthase
   pyruvate + L-aspartate 4-semialdehyde => (2S,4S)-4-hydroxy-2,3,4,5-tetrahydrodipicolinate + H2O + H+  (cytosol)
   Genes: EC042_2679

6. dihydrodipicolinate reductase
   (2S,4S)-4-hydroxy-2,3,4,5-tetrahydrodipicolinate + NAD(P)H + H+ => (S)-2,3,4,5-tetrahydrodipicolinate + NAD(P)+ + H2O  (cytosol)
   Genes: EC042_0033

Genes: EC042_2560, EC042_3700, EC042_0001, EC042_4393, EC042_4314, EC042_2660, EC042_3036, EC042_4189, EC042_2679, EC042_0033